Nucleotide Salvage Pathway in an organism or community that the file does not name
Subsystem of ModelinRefCondition_dudp (SystemsBioinformatics/cbmpy), a genome-scale metabolic model of an organism or community that the file does not name. It holds 40 reactions.
The model file names no subsystems; reactions are grouped by the subsystem or pathway that their identifiers have in BiGG, VMH, KEGG or MetaCyc, so a group may be only a fragment of its pathway.

reaction | equation | compartment | EC | gene rule | PMID
NNATr: nicotinate-nucleotide adenylyltransferase reversible | ATP + H+ + Nicotinate D-ribonucleotide <=> Diphosphate + Deamino-NAD+ | cytosol | 2.7.7.1, 2.7.7.18 | - | -
NTD7: 5'-nucleotidase (AMP) | H2O + AMP => Phosphate + Adenosine | cytosol | 3.1.3.5 | - | -
PUNP1: purine-nucleoside phosphorylase (Adenosine) | Phosphate + Adenosine <=> Adenine + alpha-D-Ribose 1-phosphate | cytosol | 2.4.2.1 | - | -
ADPT: adenine phosphoribosyltransferase | Adenine + 5-Phospho-alpha-D-ribose 1-diphosphate => Diphosphate + AMP | cytosol | 2.4.2.7, 2.4.2.8 | - | -
RNDR4: ribonucleoside-diphosphate reductase (UDP) | UDP + Reduced thioredoxin => H2O + dUDP + Oxidized thioredoxin | cytosol | 1.17.4.1 | - | -
NDPK6: nucleoside-diphosphate kinase (ATP_dUDP) | ATP + dUDP <=> ADP + dUTP | cytosol | 2.7.4.6 | - | -
URIDK2r: uridylate kinase (dUMP) | ATP + dUMP <=> ADP + dUDP | cytosol | 2.7.4.13, 2.7.4.4, 2.7.4.9 | - | -
TMDS: thymidylate synthase | 5,10-Methylenetetrahydrofolate + dUMP => 7,8-Dihydrofolate + dTMP | cytosol | 2.1.1.45 | - | -
DTMPK: dTMP kinase | ATP + dTMP <=> ADP + dTDP | cytosol | 2.7.4.12, 2.7.4.13, 2.7.4.9 | - | -
NDPK4: nucleoside-diphosphate kinase (ATP_dTDP) | ATP + dTDP <=> ADP + dTTP | cytosol | 2.7.4.6 | - | -
NDPK2: nucleoside-diphosphate kinase (ATP_UDP) | ATP + UDP <=> ADP + UTP | cytosol | 2.7.4.6 | - | -
NTPP8: Nucleoside triphosphate pyrophosphorylase (utp) | H2O + UTP => H+ + Diphosphate + UMP | cytosol | 3.6.1.8, 3.6.1.9 | - | -
UMPK: UMP kinase | ATP + UMP <=> ADP + UDP | cytosol | 2.7.4.14, 2.7.4.22, 2.7.4.4 | - | -
NDPK1: nucleoside-diphosphate kinase (ATP_GDP) | ATP + GDP <=> ADP + GTP | cytosol | 2.7.4.6 | - | -
PYK3: pyruvate kinase(3) | H+ + GDP + Phosphoenolpyruvate => GTP + Pyruvate | cytosol | 2.7.1.40 | - | -
PYK2: pyruvate kinase(2) | H+ + Phosphoenolpyruvate + UDP => Pyruvate + UTP | cytosol | 2.7.1.40 | - | -
GUACYC: guanylate cyclase | GTP => Diphosphate + 3',5'-Cyclic GMP | cytosol | 4.6.1.1, 4.6.1.2 | - | -
ADPRDP: ADPribose diphosphatase | H2O + ADPribose => 2 H+ + AMP + alpha-D-Ribose 5-phosphate | cytosol | 3.6.1.13 | - | -
TMDK1: thymidine kinase (ATP_thymidine) | ATP + Thymidine => ADP + H+ + dTMP | cytosol | 2.7.1.145, 2.7.1.21 | - | -
NTPP9: Nucleoside triphosphate pyrophosphorylase (itp) | ITP + H2O => IMP + Diphosphate + H+ | cytosol | 3.6.1.-, 3.6.1.8, 3.6.1.9 | - | -
RNDR2: ribonucleoside-diphosphate reductase (GDP) | GDP + Reduced thioredoxin => H2O + dGDP + Oxidized thioredoxin | cytosol | 1.17.4.1 | - | -
NDPK5: nucleoside-diphosphate kinase (ATP_dGDP) | ATP + dGDP <=> ADP + dGTP | cytosol | 2.7.4.6 | - | -
NTPTP1: Nucleoside triphosphate tripolyhydrolase | H2O + dGTP => Inorganic triphosphate + Deoxyguanosine | cytosol | 3.1.5.1 | - | -
RNDR1: ribonucleoside-diphosphate reductase (ADP) | ADP + Reduced thioredoxin => H2O + dADP + Oxidized thioredoxin | cytosol | 1.17.4.1 | - | -
NDPK8: nucleoside-diphosphate kinase (ATP_dADP) | ATP + dADP <=> ADP + dATP | cytosol | 2.7.4.6 | - | -
CYTK1: cytidylate kinase (CMP) | ATP + CMP <=> ADP + CDP | cytosol | 2.7.4.14, 2.7.4.25 | - | -
NDPK3: nucleoside-diphosphate kinase (ATP_CDP) | ATP + CDP <=> ADP + CTP | cytosol | 2.7.4.6 | - | -
NTPP4: Nucleoside triphosphate pyrophosphorylase (ctp) | H2O + CTP => H+ + Diphosphate + CMP | cytosol | 3.6.1.65, 3.6.1.8, 3.6.1.9 | - | -
PYK4: pyruvate kinase(4) | H+ + CDP + Phosphoenolpyruvate => Pyruvate + CTP | cytosol | 2.7.1.40 | - | -
RNDR3: ribonucleoside-diphosphate reductase (CDP) | CDP + Reduced thioredoxin => H2O + dCDP + Oxidized thioredoxin | cytosol | 1.17.4.1 | - | -
NDPK7: nucleoside-diphosphate kinase (ATP_dCDP) | ATP + dCDP <=> ADP + dCTP | cytosol | 2.7.4.6 | - | -
DCTPD: dCTP deaminase | H+ + H2O + dCTP => Ammonium + dUTP | cytosol | 3.5.4.13 | - | -
NTD4: 5'-nucleotidase (CMP) | H2O + CMP => Phosphate + Cytidine | cytosol | 3.1.3.5, 3.1.3.91 | - | -
ADK1: adenylate kinase | ATP + AMP <=> 2 ADP | cytosol | 2.7.4.3 | - | -
NTPP2: Nucleoside triphosphate pyrophosphorylase (gtp) | H2O + GTP => H+ + Diphosphate + GMP | cytosol | 3.6.1.-, 3.6.1.8, 3.6.1.9 | - | -
GK1: guanylate kinase (GMP_ATP) | ATP + GMP <=> ADP + GDP | cytosol | 2.7.4.8 | - | -
ADNCYC: adenylate cyclase | ATP => Diphosphate + 3',5'-Cyclic AMP, Adenosine 3[-,5[-cyclic monophosphate, Cyclic adenylic acid | cytosol | 4.6.1.1 | - | -
AMPN: AMP nucleosidase | H2O + AMP => alpha-D-Ribose 5-phosphate + Adenine | cytosol | 3.2.2.4 | - | -
CSND: Cytosine deaminase | H+ + H2O + Cytosine => Ammonium + Uracil | cytosol | 3.5.4.1 | - | -
UPPRT: uracil phosphoribosyltransferase | 5-Phospho-alpha-D-ribose 1-diphosphate + Uracil => Diphosphate + UMP | cytosol | 2.4.2.9 | - | -